One subsystem of iECB_1328 (pascalaldo/bigg_models_data), a genome-scale metabolic model of an organism or community that the file does not name: 23 reactions and 21 genes.
The model file names no subsystems; reactions are grouped by the subsystem or pathway that their identifiers have in BiGG, VMH, KEGG or MetaCyc, so a group may be only a fragment of its pathway.

- D-Lactate [extracellular space] <-> D-Lactate [periplasm]. D-lactate transport via diffusion (extracellular to periplasm), encoded by ECB_00238 or ECB_00933 or ECB_01348 or ECB_02142.
- H+ [periplasm] + D-Lactate [periplasm] <-> H+ [cytosol] + D-Lactate [cytosol]. D-lactate transport via proton symport (periplasm), encoded by ECB_02843.
- periplasmic protein disulfide isomerase I (reduced) [periplasm] + Ubiquinone-8 [cytosol] -> periplasmic protein disulfide isomerase I (oxidized) [periplasm] + Ubiquinol-8 [cytosol]. DsbA protein reoxidation reaction (aerobic), encoded by ECB_03746 and ECB_01160.
- periplasmic protein disulfide isomerase I (reduced) [periplasm] + Menaquinone 8 [cytosol] -> periplasmic protein disulfide isomerase I (oxidized) [periplasm] + Menaquinol 8 [cytosol]. DsbA protein reoxidation reaction (anaerobic), encoded by ECB_03746 and ECB_01160.
- D-Glucose [extracellular space] -> D-Glucose [periplasm]. D-glucose transport via diffusion (extracellular to periplasm) irreversible, encoded by ECB_03908.
- L-Lactate [extracellular space] <-> L-Lactate [periplasm]. L-lactate transport via diffusion (extracellular to periplasm), encoded by ECB_00933 or ECB_01348 or ECB_02142 or ECB_00238.
- H+ [periplasm] + L-Lactate [periplasm] <-> H+ [cytosol] + L-Lactate [cytosol]. L-lactate reversible transport via proton symport (periplasm), encoded by ECB_02843.
- Enterochelin [periplasm] + H+ [periplasm] -> Enterochelin [extracellular space] + H+ [cytosol]. Enterobactin secretion, encoded by ECB_02907.
- H+ [periplasm] + octadecenoate (n-C18:1) [periplasm] -> H+ [cytosol] + octadecenoate (n-C18:1) [cytosol]. Octadecenoate transport via proton symport, encoded by ECB_02272.
- Glycine betaine [periplasm] + H+ [periplasm] <-> Glycine betaine [cytosol] + H+ [cytosol]. betaine (glycine betaine) transport in/out via proton symport, encoded by ECB_03982.
- H+ [periplasm] + Hexadecanoate (n-C16:0) [periplasm] -> H+ [cytosol] + Hexadecanoate (n-C16:0) [cytosol]. Hexadecanoate transport via proton symport, encoded by ECB_02268.
- 1-deoxy-D-xylulose [extracellular space] <-> 1-deoxy-D-xylulose [periplasm]. 1-deoxy-d-xyluose transport, encoded by ECB_00238 or ECB_01348 or ECB_02142.
- Chitobiose [periplasm] + Phosphoenolpyruvate [cytosol] -> chitobiose-6-phosphate [cytosol] + Pyruvate [cytosol]. Chitobiose transport via PTS, encoded by ECB_01705 and ECB_01707 and ECB_01706 and ECB_02315 and ECB_02316. Closed in the default model.
- N-Ribosylnicotinamide [periplasm] -> N-Ribosylnicotinamide [cytosol]. Nicotinamide riboside transport, encoded by ECB_00704.
- H+ [periplasm] + octadecanoate (n-C18:0) [periplasm] -> H+ [cytosol] + octadecanoate (n-C18:0) [cytosol]. Octadecanoate transport via proton symport, encoded by ECB_02272.
- L-gulonate [extracellular space] <-> L-gulonate [periplasm]. L-gulonate transport, encoded by ECB_00238 or ECB_01348 or ECB_02142.
- H+ [periplasm] + tetradecanoate (n-C14:0) [periplasm] -> H+ [cytosol] + tetradecanoate (n-C14:0) [cytosol]. Tetradecanoate transport via proton symport, encoded by ECB_02273.
- Dodecanoate (n-C12:0) [periplasm] + H+ [periplasm] -> Dodecanoate (n-C12:0) [cytosol] + H+ [cytosol]. Dodecanoate transport via proton symport, encoded by ECB_02273.
- H+ [periplasm] + myo-Inositol [periplasm] -> H+ [cytosol] + myo-Inositol [cytosol]. myo-inositol transport, no gene assigned.
- tricarballylate [extracellular space] -> tricarballylate [periplasm]. tricarballylate transport into periplasm, no gene assigned.
- L-Leucine [periplasm] + Sodium [periplasm] <-> L-Leucine [cytosol] + Sodium [cytosol]. L-leucine transport in via sodium symport, encoded by ECB_00349.
- 4-Hydroxy-L-threonine [extracellular space] <-> 4-Hydroxy-L-threonine [periplasm]. 4-hydroxy-L-threonine transport, encoded by ECB_00238 or ECB_01348 or ECB_02142.
- Agmatine [periplasm] + Putrescine [cytosol] <-> Agmatine [cytosol] + Putrescine [periplasm]. agmatine/putrescine antiporter (periplasm), encoded by ECB_00537.

Subsystem: Transport